Model Exported from COBRA Toolbox (emilpaulitz/PCM): MetaCyc:NAD salvage (plants)
Organism: an organism or community that the file does not name
5 reactions and 1 gene.

1. NAD+ phosphohydrolase, EC 3.6.1.22, 3.6.1.9
   H2O, water + Nicotinamide adenine dinucleotide → Adenosine 5-monophosphate + 2 H+, proton + Nicotinamide D-ribonucleotide  (chloroplast)
   Genes: At5g20070
   Note: Imported from aragem model, gpr from Uniprot

2. nicotinamide amidohydrolase, EC 3.5.1.19
   H2O, water + H+, proton + Nicotinamide → Ammonia + Nicotinate  (chloroplast)
   Note: Evidence and GPR from Uniprot or BRENDA

3. 5-phospho-alpha-D-ribose 1-diphosphate:nicotinate ligase (ADP, diphosphate-forming), EC 6.3.4.21
   H2O, water + Adenosine 5-triphosphate + 5-Phosphoribosyl 1-pyrophosphate + Nicotinate → Adenosine 5-diphosphate + Orthophosphate + Diphosphate, Pyrophosphate + H+, proton + Nicotinic acid ribonucleotide  (chloroplast)
   Note: Evidence and GPR from Uniprot or BRENDA

4. ATP:nicotinamide-nucleotide adenylyltransferase, EC 2.7.7.1, 2.7.7.18
   Adenosine 5-triphosphate + H+, proton + Nicotinic acid ribonucleotide → Diphosphate, Pyrophosphate + Deamino-NAD+  (chloroplast)
   Note: Evidence and GPR from Uniprot or BRENDA

5. deamido-NAD+:L-glutamine amido-ligase (AMP-forming), EC 6.3.5.1
   H2O, water + Adenosine 5-triphosphate + Glutamine + Deamino-NAD+ → Nicotinamide adenine dinucleotide + Diphosphate, Pyrophosphate + Adenosine 5-monophosphate + Glutamate + H+, proton  (chloroplast)
   Note: Evidence and GPR from Uniprot or BRENDA